One subsystem of reduced_model_S2 (LewisLabUCSD/iCHO3K), a genome-scale metabolic model of an organism or community that the file does not name: 5 reactions and 10 genes.

- FAD + butanoyl-coa => FADH2 + crotonoyl-coa in the mitochondrion. Butanoyl-CoA:oxygen 2-oxidoreductase (EC 1.3.3.6, 1.3.8.1, 1.3.8.7), encoded by Acads or Acadm or Acadsb or Acad11 or Acad9.
- h2o + crotonoyl-coa <=> (r)-3-hydroxybutanoyl-coa(4-) in the mitochondrion. 3-hydroxybutyryl-CoA dehydratase, mitochondrial (EC 4.2.1.55), encoded by Echdc2.
- NAD+ + (r)-3-hydroxybutanoate <=> H+ + NADH + acetoacetate in the mitochondrion. (R)-3-Hydroxybutanoate:NAD+ oxidoreductase (EC 1.1.1.30), encoded by Bdh1 or Bdh1.
- FAD + 2-hydroxyglutarate => 2-oxoglutarate + FADH2 in the mitochondrion. 2-Hydroxyglutarate:(acceptor) 2-oxidoreductase (EC 1.1.99.2), encoded by L2hgdh or D2hgdh.
- H+ + NADH + 2-oxoglutarate => NAD+ + 2-hydroxyglutarate in the cytosol. HMR_0719, encoded by Phgdh.

Subsystem: BUTANOATE METABOLISM